A KEGG organism pathway
Organism: Bacillus cereus Q1 (Prokaryotes > Bacteria > Bacilli > Bacillus)
Genes are placed on KEGG's reference pathway by orthology. The organism may not use every step.

Reaction sequence 1:
1. GTP => 2,5-Diamino-6-(5-phospho-D-ribosylamino)pyrimidin-4(3H)-one. GTP + 4 H2O <=> Formate + 2,5-Diamino-6-(5-phospho-D-ribosylamino)pyrimidin-4(3H)-one + 2 Orthophosphate (R00425, EC 3.5.4.25). Catalysed by 3,4-dihydroxy 2-butanone 4-phosphate synthase / GTP cyclohydrolase II: ribBA (BCQ_3901).
2. 2,5-Diamino-6-(5-phospho-D-ribosylamino)pyrimidin-4(3H)-one => 5-Amino-6-(5'-phosphoribosylamino)uracil. 2,5-Diamino-6-(5-phospho-D-ribosylamino)pyrimidin-4(3H)-one + H2O <=> 5-Amino-6-(5'-phosphoribosylamino)uracil + Ammonia (R03459, EC 3.5.4.26). Catalysed by diaminohydroxyphosphoribosylaminopyrimidine deaminase / 5-amino-6-(5-phosphoribosylamino)uracil reductase: BCQ_3899.
3. 5-Amino-6-(5'-phosphoribosylamino)uracil => 5-Amino-6-(5'-phospho-D-ribitylamino)uracil. 5-Amino-6-(5'-phospho-D-ribitylamino)uracil + NADP+ <=> 5-Amino-6-(5'-phosphoribosylamino)uracil + NADPH + H+ (R03458, EC 1.1.1.193). Catalysed by diaminohydroxyphosphoribosylaminopyrimidine deaminase / 5-amino-6-(5-phosphoribosylamino)uracil reductase: BCQ_3899.
4. 5-Amino-6-(5'-phospho-D-ribitylamino)uracil => 5-Amino-6-(1-D-ribitylamino)uracil. 5-Amino-6-(5'-phospho-D-ribitylamino)uracil + H2O <=> 5-Amino-6-(1-D-ribitylamino)uracil + Orthophosphate (R07280, EC 3.1.3.104). Catalysed by 5-amino-6-(5-phospho-D-ribitylamino)uracil phosphatase: BCQ_1233.
5. New starting compound: D-Ribulose 5-phosphate => L-3,4-Dihydroxybutan-2-one 4-phosphate. D-Ribulose 5-phosphate <=> L-3,4-Dihydroxybutan-2-one 4-phosphate + Formate (R07281, EC 4.1.99.12). Catalysed by 3,4-dihydroxy 2-butanone 4-phosphate synthase / GTP cyclohydrolase II: ribBA.
6. 5-Amino-6-(1-D-ribitylamino)uracil + L-3,4-Dihydroxybutan-2-one 4-phosphate => 6,7-Dimethyl-8-(D-ribityl)lumazine. 5-Amino-6-(1-D-ribitylamino)uracil + L-3,4-Dihydroxybutan-2-one 4-phosphate <=> 6,7-Dimethyl-8-(D-ribityl)lumazine + 2 H2O + Orthophosphate (R04457, EC 2.5.1.78). Catalysed by 6,7-dimethyl-8-ribityllumazine synthase: ribH (BCQ_3902).
7. 6,7-Dimethyl-8-(D-ribityl)lumazine => Riboflavin. 2 6,7-Dimethyl-8-(D-ribityl)lumazine <=> Riboflavin + 5-Amino-6-(1-D-ribitylamino)uracil (R00066, EC 2.5.1.9). Catalysed by riboflavin synthase: ribE (BCQ_3900).
8. Riboflavin => FMN. ATP + Riboflavin <=> ADP + FMN (R00549, EC 2.7.1.26). Catalysed by riboflavin kinase / FMN adenylyltransferase: ribC (BCQ_3593).
9. FMN => FAD. ATP + FMN <=> Diphosphate + FAD (R00161, EC 2.7.7.2). Catalysed by riboflavin kinase / FMN adenylyltransferase: ribC.

Further reactions:
- FMN => Reduced FMN. Reduced FMN + NADP+ <=> FMN + NADPH + H+ (R05706, EC 1.5.1.38). Catalysed by FMN reductase (NADPH): BCQ_1679.
- Dimethylallyl diphosphate => Dimethylallyl phosphate. Dimethylallyl diphosphate + H2O <=> Dimethylallyl phosphate + Orthophosphate (R12896, EC 3.6.1.-). Catalysed by ADP-ribose diphosphatase: nudF (BCQ_3885).
- Prenol => Dimethylallyl phosphate. Prenol + ATP <=> Dimethylallyl phosphate + ADP (R12897, EC 2.7.1.-). Catalysed by hydroxyethylthiazole kinase: thiM (BCQ_0461).

Name of this pathway: Riboflavin metabolism - Bacillus cereus Q1
KEGG pathway bcq00740
Class: Metabolism > Metabolism of cofactors and vitamins

Modules complete in this genome:
- Riboflavin biosynthesis, plants and bacteria, GTP => riboflavin/FMN/FAD (M00125)
